520.1019 (emmamglass/ProbioticsAndWomensHealth): D-Glutamine and D-glutamate metabolism
Organism: Bordetella pertussis
3 reactions and 4 genes.
The model file names no subsystems; reactions are grouped by the subsystem or pathway that their identifiers have in BiGG, VMH, KEGG or MetaCyc, so a group may be only a fragment of its pathway.
The model names genes by KEGG entries, such as bpe:BP3022. These are probably homologs, not this organism's own genes.

1. UDP-N-acetylmuramate:L-alanine ligase (ADP-forming), EC 6.3.2.8
   UDP-MurNAc + ATP + L-Alanine -> UDP-N-acetylmuramoyl-L-alanine + ADP + Phosphate + H+  (cytosol)
   Genes: bpe:BP3022 or sti:Sthe_1991

2. UDP-N-acetylmuramoyl-L-alanine:D-glutamate ligase(ADP-forming), EC 6.3.2.9
   D-Glutamate + UDP-N-acetylmuramoyl-L-alanine + ATP -> UDP-N-acetylmuramoyl-L-alanyl-D-glutamate + ADP + Phosphate + H+  (cytosol)
   Genes: bpe:BP3025

3. D-Glutamine amidohydrolase, EC 3.5.1.2, 3.5.1.35, 3.5.1.38
   D-Glutamine + H2O -> NH3 + D-Glutamate  (cytosol)
   Genes: hht:F506_08165

Genes: bpe:BP3022, sti:Sthe_1991, bpe:BP3025, hht:F506_08165